Transport in an organism or community that the file does not name
Subsystem of PS_DRAM_gapfilled_D-Glucose (NJPBioInfoProjects/bf768_final_project_psimiae_database), a genome-scale metabolic model of an organism or community that the file does not name. It holds 22 reactions and 12 genes.
The model file names no subsystems; reactions are grouped by the subsystem or pathway that their identifiers have in BiGG, VMH, KEGG or MetaCyc, so a group may be only a fragment of its pathway.

1. nitrite transport in via proton symport, reversible (rxn05625_c0)
   H+ [extracellular space] + Nitrite [extracellular space] <=> H+ [cytosol] + Nitrite [cytosol]
   Genes: GCF_000698265.1_ASM69826v1_genomic.fna_assembly_NZ_CP007637.1_5234_CDS

2. phosphate ABC transporter permease protein (rxn11268_c0)
   PPi [cytosol] + H+ [cytosol] => PPi [extracellular space] + H+ [extracellular space]
   Genes: GCF_000698265.1_ASM69826v1_genomic.fna_assembly_NZ_CP007637.1_1315_CDS

3. Hexadecanoate transport via proton symport (rxn10162_c0)
   H+ [extracellular space] + Palmitate [extracellular space] <=> H+ [cytosol] + Palmitate [cytosol]
   Genes: GCF_000698265.1_ASM69826v1_genomic.fna_assembly_NZ_CP007637.1_3950_CDS and GCF_000698265.1_ASM69826v1_genomic.fna_assembly_NZ_CP007637.1_3006_CDS and GCF_000698265.1_ASM69826v1_genomic.fna_assembly_NZ_CP007637.1_3008_CDS

4. Arsenate transporter (rxn05506_c0)
   Arsenate [cytosol] => Arsenate [extracellular space]
   Genes: GCF_000698265.1_ASM69826v1_genomic.fna_assembly_NZ_CP007637.1_2807_CDS

5. ATP phosphohydrolase (ferric-ion-transporting) (rxn05195_c0), EC 3.6.3.30
   H2O [cytosol] + ATP [cytosol] + fe3 [extracellular space] => ADP [cytosol] + Phosphate [cytosol] + H+ [cytosol] + fe3 [cytosol]

6. Tetradecanoate transport via proton symport (rxn10163_c0)
   H+ [extracellular space] + Myristic acid [extracellular space] <=> H+ [cytosol] + Myristic acid [cytosol]
   Genes: GCF_000698265.1_ASM69826v1_genomic.fna_assembly_NZ_CP007637.1_3950_CDS and GCF_000698265.1_ASM69826v1_genomic.fna_assembly_NZ_CP007637.1_3006_CDS and GCF_000698265.1_ASM69826v1_genomic.fna_assembly_NZ_CP007637.1_3008_CDS

7. ethanolamine transport in/out via proton symport (rxn05551_c0), EC 2.A.3.5.-
   H+ [extracellular space] + Aminoethanol [extracellular space] <=> H+ [cytosol] + Aminoethanol [cytosol]
   Genes: GCF_000698265.1_ASM69826v1_genomic.fna_assembly_NZ_CP007637.1_1632_CDS and GCF_000698265.1_ASM69826v1_genomic.fna_assembly_NZ_CP007637.1_4898_CDS

8. monosaccharide-transporting ATPase (rxn05160_c0), EC 3.6.3.17
   H2O [cytosol] + ATP [cytosol] + D-Ribose [extracellular space] => ADP [cytosol] + Phosphate [cytosol] + H+ [cytosol] + D-Ribose [cytosol]
   Genes: GCF_000698265.1_ASM69826v1_genomic.fna_assembly_NZ_CP007637.1_3640_CDS

9. Uracil permease (rxn05197_c0), EC 2.A.40.-.-
   H+ [extracellular space] + Uracil [extracellular space] <=> H+ [cytosol] + Uracil [cytosol]
   Genes: GCF_000698265.1_ASM69826v1_genomic.fna_assembly_NZ_CP007637.1_868_CDS

10. Octadecanoate transport via proton symport (rxn10161_c0)
   H+ [extracellular space] + ocdca [extracellular space] <=> H+ [cytosol] + ocdca [cytosol]
   Genes: GCF_000698265.1_ASM69826v1_genomic.fna_assembly_NZ_CP007637.1_3950_CDS and GCF_000698265.1_ASM69826v1_genomic.fna_assembly_NZ_CP007637.1_3006_CDS and GCF_000698265.1_ASM69826v1_genomic.fna_assembly_NZ_CP007637.1_3008_CDS

11. Pyridoxal transport (rxn12666_c0)
   Pyridoxal [extracellular space] <=> Pyridoxal [cytosol]

12. folate transport via proton simport (rxn05255_c0)
   Folate [extracellular space] + H+ [extracellular space] <=> H+ [cytosol] + Folate [cytosol]

13. Branched chain amino acid:H+ symporter (Leucine) (rxn05243_c0)
   L-Leucine [extracellular space] + H+ [extracellular space] <=> H+ [cytosol] + L-Leucine [cytosol]

14. riboflavin transport in via proton symport (rxn05645_c0)
   H+ [extracellular space] + Riboflavin [extracellular space] <=> Riboflavin [cytosol] + H+ [cytosol]

15. Heme transport via ABC system (rxn05148_c0)
   ATP [cytosol] + Heme [extracellular space] + H2O [cytosol] <=> ADP [cytosol] + Heme [cytosol] + H+ [cytosol] + Phosphate [cytosol]

16. ZN2t4 (rxn05315_c0)
   H+ [cytosol] + K+ [cytosol] + Zn2+ [extracellular space] => K+ [extracellular space] + Zn2+ [cytosol] + H+ [extracellular space]

17. ammonium transport out via K+ antiport (rxn10868_c0)
   K+ [cytosol] + NH3 [extracellular space] => K+ [extracellular space] + NH3 [cytosol]

18. sulfate transport in via proton symport (rxn05651_c0), EC 2.A.53.-.-
   Sulfate [extracellular space] + H+ [extracellular space] => H+ [cytosol] + Sulfate [cytosol]

19. cytochrome-bd oxidase (2 protons translocated) (rxn14419_c0)
   4 H+ [cytosol] + 0.5 O2 [cytosol] + cytochrome-bd-red [cytosol] => cytochrome-bd-ox [cytosol] + 2 H+ [extracellular space] + H2O [cytosol]

20. cytochrome-bd reductase (ubiquinol: 2 protons) (rxn14418_c0)
   cytochrome-bd-ox [cytosol] + Ubiquinol-8 [cytosol] => cytochrome-bd-red [cytosol] + Ubiquinone-8 [cytosol] + 2 H+ [extracellular space]

21. Mg2+-importing ATPase (rxn08924_c0), EC 3.6.3.2
   H2O [cytosol] + ATP [cytosol] + Mg [extracellular space] => ADP [cytosol] + Phosphate [cytosol] + H+ [cytosol] + Mg [cytosol]

22. magnesium transport in/out via permease (no H+) (rxn05616_c0), EC 1.A.35.-.-
   Mg [cytosol] <=> Mg [extracellular space]
   Genes: GCF_000698265.1_ASM69826v1_genomic.fna_assembly_NZ_CP007637.1_4191_CDS and GCF_000698265.1_ASM69826v1_genomic.fna_assembly_NZ_CP007637.1_4275_CDS

Genes: GCF_000698265.1_ASM69826v1_genomic.fna_assembly_NZ_CP007637.1_5234_CDS, GCF_000698265.1_ASM69826v1_genomic.fna_assembly_NZ_CP007637.1_1315_CDS, GCF_000698265.1_ASM69826v1_genomic.fna_assembly_NZ_CP007637.1_3950_CDS, GCF_000698265.1_ASM69826v1_genomic.fna_assembly_NZ_CP007637.1_3006_CDS, GCF_000698265.1_ASM69826v1_genomic.fna_assembly_NZ_CP007637.1_3008_CDS, GCF_000698265.1_ASM69826v1_genomic.fna_assembly_NZ_CP007637.1_2807_CDS, GCF_000698265.1_ASM69826v1_genomic.fna_assembly_NZ_CP007637.1_1632_CDS, GCF_000698265.1_ASM69826v1_genomic.fna_assembly_NZ_CP007637.1_4898_CDS, GCF_000698265.1_ASM69826v1_genomic.fna_assembly_NZ_CP007637.1_3640_CDS, GCF_000698265.1_ASM69826v1_genomic.fna_assembly_NZ_CP007637.1_4191_CDS, GCF_000698265.1_ASM69826v1_genomic.fna_assembly_NZ_CP007637.1_4275_CDS, GCF_000698265.1_ASM69826v1_genomic.fna_assembly_NZ_CP007637.1_868_CDS